# PRPP Biosynthesis (SMP0429915)

Organism: Klebsiella pneumoniae BIDMC 31
Category: Metabolite Pathway / Metabolic
Propagated by homology from SMP0000926

## Description
The biosynthesis of phosphoribosyl pyrophosphate begins as a product of the pentose phosphate and D-ribose 5-phosphate interaction. When catalyzed with a phosphopentomutase, the product is a ribose 1-phosphate. Ribose 1-phosphate can interact spontaneously with ATP resulting in a release of hydrogen ion, ADP and a ribose 1,5-biphosphate. Ribose 1,5-biphosphate is then phosphorylated through a ribose 1,5-bisphosphokinase resulting in the release of ADP and phosphoribosyl pyrophosphate. Phosphoribosyl pyrophosphate will then participate in the purine nucleotides de novo biosynthesis pathway. Alternatively pentose phosphate and D-ribose 5-phosphate's interaction can be phosphorylated through an ATP driven ribose-phosphate diphosphokinase resulting in a release of a hydrogen ion, an AMP and a phosphoribosyl pyrophosphate which will again participate in the purine nucleotides de novo biosynthesis pathway.